A KEGG organism pathway
Organism: Halomonas sp. SH5A2 (Prokaryotes > Bacteria > other Gammaproteobacteria > Halomonas)
Genes are placed on KEGG's reference pathway by orthology. The organism may not use every step.

[Reaction sequence 1]
Step 1: D-Fructose 6-phosphate + D-Glyceraldehyde 3-phosphate <=> D-Erythrose 4-phosphate + D-Xylulose 5-phosphate (R01067, EC 2.2.1.1). Catalysed by transketolase: tkt (HXW73_01710).
Step 2: D-Erythrose 4-phosphate + D-Fructose 6-phosphate <=> Sedoheptulose 7-phosphate + D-Glyceraldehyde 3-phosphate. Sedoheptulose 7-phosphate + D-Glyceraldehyde 3-phosphate <=> D-Erythrose 4-phosphate + D-Fructose 6-phosphate (R08575, EC 2.2.1.2). Catalysed by transaldolase: tal (HXW73_12120).
Step 3: Sedoheptulose 7-phosphate + D-Glyceraldehyde 3-phosphate <=> D-Ribose 5-phosphate + D-Xylulose 5-phosphate (R01641, EC 2.2.1.1). Catalysed by transketolase: tkt.
Step 4: D-Xylulose 5-phosphate <=> D-Ribulose 5-phosphate. D-Ribulose 5-phosphate <=> D-Xylulose 5-phosphate (R01529, EC 5.1.3.1). Catalysed by ribulose-phosphate 3-epimerase: rpe (HXW73_11445).
Step 5: D-Ribulose 5-phosphate <=> D-Ribose 5-phosphate. D-Ribose 5-phosphate <=> D-Ribulose 5-phosphate (R01056, EC 5.3.1.6). Catalysed by ribose 5-phosphate isomerase A: rpiA (HXW73_00160).

[Reaction sequence 2]
Step 1: beta-D-Glucose 6-phosphate => D-Glucono-1,5-lactone 6-phosphate. beta-D-Glucose 6-phosphate + NADP+ <=> D-Glucono-1,5-lactone 6-phosphate + NADPH + H+ (R02736, EC 1.1.1.363, 1.1.1.49). Catalysed by glucose-6-phosphate 1-dehydrogenase: zwf (HXW73_10665).
Step 2: D-Glucono-1,5-lactone 6-phosphate => 6-Phospho-D-gluconate. D-Glucono-1,5-lactone 6-phosphate + H2O <=> 6-Phospho-D-gluconate (R02035, EC 3.1.1.31). Catalysed by 6-phosphogluconolactonase: pgl (HXW73_10660).
Step 3: 6-Phospho-D-gluconate => 2-Dehydro-3-deoxy-6-phospho-D-gluconate. 6-Phospho-D-gluconate <=> 2-Dehydro-3-deoxy-6-phospho-D-gluconate + H2O (R02036, EC 4.2.1.12). Catalysed by phosphogluconate dehydratase: HXW73_10585.
Step 4: 2-Dehydro-3-deoxy-6-phospho-D-gluconate <=> D-Glyceraldehyde 3-phosphate + Pyruvate (R05605, EC 4.1.2.14). Catalysed by 2-dehydro-3-deoxyphosphogluconate aldolase / (4S)-4-hydroxy-2-oxoglutarate aldolase: HXW73_10655.

[Reaction sequence 3 (genes listed for only part of it)]
Step 1: beta-D-Glucose 6-phosphate => D-Glucono-1,5-lactone 6-phosphate. Reaction R02736 (zwf), as in step 1 of reaction sequence 2. Alternatively: beta-D-Glucose 6-phosphate + NAD+ <=> D-Glucono-1,5-lactone 6-phosphate + NADH + H+ (R10907, EC 1.1.1.363). Catalysed by glucose-6-phosphate 1-dehydrogenase: zwf.
Step 2: D-Glucono-1,5-lactone 6-phosphate => 6-Phospho-D-gluconate. Reaction R02035 (pgl), as in step 2 of reaction sequence 2.
Step 3: 6-Phospho-D-gluconate => D-Ribulose 5-phosphate. Reaction R01528 or R10221. No gene is listed for this step.
Step 4: D-Ribulose 5-phosphate <=> D-Xylulose 5-phosphate. Reaction R01529 (rpe), as in step 4 of reaction sequence 1.
Step 5: From the product of step 3: D-Ribulose 5-phosphate <=> D-Ribose 5-phosphate. Reaction R01056 (rpiA), as in step 5 of reaction sequence 1.
Step 6: D-Ribose 5-phosphate + D-Xylulose 5-phosphate <=> Sedoheptulose 7-phosphate + D-Glyceraldehyde 3-phosphate. Reaction R01641 (tkt), as in step 3 of reaction sequence 1.
Step 7: Sedoheptulose 7-phosphate + D-Glyceraldehyde 3-phosphate <=> D-Erythrose 4-phosphate + D-Fructose 6-phosphate. Reaction R08575 (tal), as in step 2 of reaction sequence 1.
Step 8: D-Erythrose 4-phosphate + D-Xylulose 5-phosphate <=> D-Fructose 6-phosphate + D-Glyceraldehyde 3-phosphate. Reaction R01067 (tkt), as in step 1 of reaction sequence 1.
Step 9: D-Fructose 6-phosphate <=> alpha-D-Glucose 6-phosphate. alpha-D-Glucose 6-phosphate <=> D-Fructose 6-phosphate (R13199, EC 5.3.1.9). Catalysed by glucose-6-phosphate isomerase: pgi (HXW73_06210), pgi (HXW73_10740).
Step 10: alpha-D-Glucose 6-phosphate <=> beta-D-Glucose 6-phosphate (R02739, EC 5.3.1.9). Catalysed by glucose-6-phosphate isomerase: pgi.

[Reaction sequence 4 (genes listed for only part of it)]
Step 1: D-Ribulose 5-phosphate + Formaldehyde <=> D-arabino-Hex-3-ulose 6-phosphate. Reaction R05338. No gene is listed for this step.
Step 2: D-arabino-Hex-3-ulose 6-phosphate <=> D-Fructose 6-phosphate. Reaction R05339. No gene is listed for this step.
Step 3: D-Fructose 6-phosphate => D-Fructose 1,6-bisphosphate. ATP + D-Fructose 6-phosphate <=> ADP + D-Fructose 1,6-bisphosphate (R00756, EC 2.7.1.11). Catalysed by ATP-dependent phosphofructokinase / diphosphate-dependent phosphofructokinase: HXW73_08050.
Step 4: D-Fructose 1,6-bisphosphate <=> D-Glyceraldehyde 3-phosphate. D-Fructose 1,6-bisphosphate <=> Glycerone phosphate + D-Glyceraldehyde 3-phosphate (R01068, EC 4.1.2.13). Catalysed by fructose-bisphosphate aldolase, class II: HXW73_01685; fructose-bisphosphate aldolase, class I: HXW73_15675.

[Further reactions]
D-Ribose 5-phosphate <=> 5-Phospho-alpha-D-ribose 1-diphosphate. ATP + D-Ribose 5-phosphate <=> AMP + 5-Phospho-alpha-D-ribose 1-diphosphate (R01049, EC 2.7.6.1). Catalysed by ribose-phosphate pyrophosphokinase: HXW73_11640.
6-Phospho-D-gluconate => 6-Phospho-2-dehydro-D-gluconate. 6-Phospho-D-gluconate + NAD+ <=> 6-Phospho-2-dehydro-D-gluconate + NADH + H+ (R02032, EC 1.1.1.43). Catalysed by phosphogluconate 2-dehydrogenase: HXW73_06085.
6-Phospho-D-gluconate => 6-Phospho-2-dehydro-D-gluconate. 6-Phospho-D-gluconate + NADP+ <=> 6-Phospho-2-dehydro-D-gluconate + NADPH + H+ (R02034, EC 1.1.1.43). Catalysed by phosphogluconate 2-dehydrogenase: HXW73_06085.
D-Fructose 6-phosphate <=> D-Fructose 1,6-bisphosphate. Diphosphate + D-Fructose 6-phosphate <=> Orthophosphate + D-Fructose 1,6-bisphosphate (R00764, EC 2.7.1.90). Catalysed by ATP-dependent phosphofructokinase / diphosphate-dependent phosphofructokinase: HXW73_08050.
alpha-D-Glucose 6-phosphate <=> beta-D-Fructose 6-phosphate (R02740, EC 5.3.1.9). Catalysed by glucose-6-phosphate isomerase: pgi.
D-Gluconic acid => 6-Phospho-D-gluconate. ATP + D-Gluconic acid <=> ADP + 6-Phospho-D-gluconate (R01737, EC 2.7.1.12). Catalysed by gluconokinase: HXW73_16945.
2-Keto-D-gluconic acid => 6-Phospho-2-dehydro-D-gluconate. ATP + 2-Keto-D-gluconic acid <=> ADP + 6-Phospho-2-dehydro-D-gluconate (R02658, EC 2.7.1.13). Catalysed by dehydrogluconokinase: HXW73_06090.
D-Glucono-1,5-lactone => D-Gluconic acid. D-Glucono-1,5-lactone + H2O <=> D-Gluconic acid (R01519, EC 3.1.1.17). Catalysed by gluconolactonase: HXW73_04735.
alpha-D-Ribose 1-phosphate <=> D-Ribose 5-phosphate (R01057, EC 5.4.2.2, 5.4.2.7). Catalysed by phosphopentomutase: HXW73_12600; phosphomannomutase / phosphoglucomutase: HXW73_02370.
2-Amino-2-deoxy-D-gluconate => 2-Dehydro-3-deoxy-D-gluconate. 2-Amino-2-deoxy-D-gluconate <=> 2-Dehydro-3-deoxy-D-gluconate + Ammonia (R01544, EC 4.3.1.9). Catalysed by glucosaminate ammonia-lyase: trxB (HXW73_14950).
2-Deoxy-D-ribose 1-phosphate <=> 2-Deoxy-D-ribose 5-phosphate (R02749, EC 5.4.2.7). Catalysed by phosphopentomutase: HXW73_12600.
2-Deoxy-D-ribose 5-phosphate <=> D-Glyceraldehyde 3-phosphate. 2-Deoxy-D-ribose 5-phosphate <=> D-Glyceraldehyde 3-phosphate + Acetaldehyde (R01066, EC 4.1.2.4). Catalysed by deoxyribose-phosphate aldolase: deoC (HXW73_12590).
D-Glucose => D-Glucono-1,5-lactone. D-Glucose + Ubiquinone <=> D-Glucono-1,5-lactone + Ubiquinol (R06620, EC 1.1.5.2). Catalysed by quinoprotein glucose dehydrogenase: HXW73_06280, HXW73_13100.

Name of this pathway: Pentose phosphate pathway - Halomonas sp. SH5A2
KEGG pathway hash00030
Class: Metabolism > Carbohydrate metabolism

[Modules complete in this genome]
PRPP biosynthesis, ribose-5P => PRPP (M00005)
Pentose phosphate pathway, non-oxidative phase, fructose-6P => ribose-5P (M00007)
Entner-Doudoroff pathway, glucose-6P => glyceraldehyde-3P + pyruvate (M00008)
